One subsystem of Path2Models BMID000000142387, a genome-scale metabolic model of Spirochaeta africana (strain ATCC 700263 / DSM 8902 / Z-7692): 18 reactions and 16 genes.
The model assigns no subsystems; reactions are grouped by the KEGG pathway of their KEGG reaction, so a group may be only a fragment of its pathway. Arrows are two-way because the pipeline did not curate directions.

1. D-fructose-1,6-bisphosphate D-glyceraldehyde-3-phosphate-lyase (glycerone-phosphate-forming), EC 4.1.2.13
   D-fructofuranose 1,6-bisphosphate(4-) <-> D-glyceraldehyde 3-phosphate + glycerone phosphate  (intracellular)
   Genes: Spiaf_0622

2. D-glyceraldehyde-3-phosphate:NAD+ oxidoreductase (phosphorylating), EC 1.2.1.12, 1.2.1.13, 1.2.1.59
   H(+) + NADH(2-) + 3-phosphonato-D-glyceroyl phosphate(4-) <-> D-glyceraldehyde 3-phosphate + NAD(+) + phosphate  (intracellular)
   Genes: Spiaf_1633

3. D-glyceraldehyde-3-phosphate aldose-ketose-isomerase, EC 5.3.1.1
   glycerone phosphate <-> D-glyceraldehyde 3-phosphate  (intracellular)
   Genes: Spiaf_1631

4. Sedoheptulose-7-phosphate:D-glyceraldehyde-3-phosphate glycolaldehyde transferase, EC 2.2.1.1
   sedoheptulose 7-phosphate(2-) + D-glyceraldehyde 3-phosphate <-> D-xylulose 5-phosphate(2-) + D-ribose 5-phosphate  (intracellular)
   Genes: Spiaf_0126 or Spiaf_0127 or Spiaf_2756

5. D-ribose-5-phosphate aldose-ketose-isomerase, EC 5.3.1.20, 5.3.1.6
   D-ribulose 5-phosphate(2-) <-> D-ribose 5-phosphate  (intracellular)
   Genes: Spiaf_0128 or Spiaf_0457

6. D-Ribulose-5-phosphate 3-epimerase, EC 5.1.3.1
   D-xylulose 5-phosphate(2-) <-> D-ribulose 5-phosphate(2-)  (intracellular)
   Genes: Spiaf_1526

7. D-Fructose 6-phosphate:D-glyceraldehyde-3-phosphate glycolaldehyde transferase, EC 2.2.1.1
   D-xylulose 5-phosphate(2-) + D-erythrose 4-phosphate(2-) <-> D-glyceraldehyde 3-phosphate + beta-D-fructofuranose 6-phosphate(2-)  (intracellular)
   Genes: Spiaf_0126 or Spiaf_0127 or Spiaf_2756

8. D-glyceraldehyde-3-phosphate:NADP+ oxidoreductase (phosphorylating), EC 1.2.1.13, 1.2.1.59
   H(+) + 3-phosphonato-D-glyceroyl phosphate(4-) + NADPH <-> NADP(+) + D-glyceraldehyde 3-phosphate + phosphate  (intracellular)
   Genes: Spiaf_1633

9. (S)-Malate:NADP+ oxidoreductase(oxaloacetate-decarboxylating), EC 1.1.1.38, 1.1.1.39, 1.1.1.40, 4.1.1.3
   CO(2) + pyruvate + NADPH <-> NADP(+) + (S)-malate  (intracellular)
   Genes: Spiaf_0825

10. (S)-malate:NAD+ oxidoreductase (decarboxylating), EC 1.1.1.38, 1.1.1.39, 1.1.1.40, 4.1.1.3
   NAD(+) + (S)-malate <-> NADH(2-) + CO(2) + pyruvate  (intracellular)
   Genes: Spiaf_0825

11. phosphate:oxaloacetate carboxy-lyase (adding phosphate;phosphoenolpyruvate-forming), EC 4.1.1.31
   H(+) + oxaloacetate + phosphate <-> CO(2) + H2O + phosphoenolpyruvate  (intracellular)
   Genes: Spiaf_0824

12. ATP:oxaloacetate carboxy-lyase (transphosphorylating;phosphoenolpyruvate-forming), EC 4.1.1.49
   CO(2) + ADP + phosphoenolpyruvate <-> ATP + oxaloacetate  (intracellular)
   Genes: Spiaf_0824

13. L-Aspartate:2-oxoglutarate aminotransferase, EC 2.6.1.1
   oxaloacetate + L-glutamate <-> 2-oxoglutarate + L-aspartate(1-)  (intracellular)
   Genes: Spiaf_1925

14. L-Alanine:2-oxoglutarate aminotransferase, EC 2.6.1.2
   pyruvate + L-glutamate <-> 2-oxoglutarate + L-alanine zwitterion  (intracellular)
   Genes: Spiaf_1925

15. ATP:pyruvate,phosphate phosphotransferase, EC 2.7.9.1
   pyruvate + ATP + phosphate <-> H(+) + diphosphate(3-) + AMP + phosphoenolpyruvate  (intracellular)
   Genes: Spiaf_0166

16. D-Fructose-1,6-bisphosphate 1-phosphohydrolase, EC 3.1.3.11
   H2O + D-fructofuranose 1,6-bisphosphate(4-) <-> beta-D-fructofuranose 6-phosphate(2-) + phosphate  (intracellular)
   Genes: Spiaf_0482 or Spiaf_2436

17. Sedoheptulose 1,7-bisphosphate D-glyceraldehyde-3-phosphate-lyase, EC 4.1.2.-, 4.1.2.13
   D-erythrose 4-phosphate(2-) + glycerone phosphate <-> sedoheptulose 1,7-bisphosphate(4-)  (intracellular)
   Genes: Spiaf_0622

18. ATP:3-phospho-D-glycerate 1-phosphotransferase, EC 2.7.2.3
   3-phosphonato-D-glyceroyl phosphate(4-) + ADP <-> 3-phospho-D-glycerate + ATP  (intracellular)
   Genes: Spiaf_1632

Subsystem: Carbon fixation in photosynthetic organisms